AGORA2 Escherichia coli PA45: Fatty acid oxidation
Organism: Escherichia coli PA45
10 reactions and 10 genes.

1. acetyl-CoA C-acyltransferase (butanoyl-CoA) (r) (ACACT2r), EC 2.3.1.16
   Acetyl-CoA + Butanoyl-CoA ⇌ 3-Oxohexanoyl-CoA + CoA  (cytosol)
   Genes: (BD57_RS09945 or BD57_RS02475) or (BD57_RS02475 or BD57_RS07645 or BD57_RS09945)

2. acetyl-CoA C-acyltransferase (hexanoyl-CoA) (r) (ACACT3r), EC 2.3.1.16
   Acetyl-CoA + Hexanoyl-CoA (n-C6:0CoA) ⇌ 3-Oxooctanoyl-CoA + CoA  (cytosol)
   Genes: BD57_RS02475 or BD57_RS09945

3. acetyl-CoA C-acyltransferase (octanoyl-CoA) (r) (ACACT4r), EC 2.3.1.16
   Acetyl-CoA + Octanoyl-CoA (n-C8:0CoA) ⇌ 3-Oxodecanoyl-CoA + CoA  (cytosol)
   Genes: BD57_RS02475 or BD57_RS09945

4. acetyl-CoA C-acyltransferase (decanoyl-CoA) (r) (ACACT5r), EC 2.3.1.16
   Acetyl-CoA + Decanoyl-CoA (n-C10:0CoA) ⇌ 3-Oxododecanoyl-CoA + CoA  (cytosol)
   Genes: BD57_RS09945 or BD57_RS02475

5. acetyl-CoA C-acyltransferase (dodecanoyl-CoA) (r) (ACACT6r), EC 2.3.1.16
   Acetyl-CoA + Dodecanoyl-CoA (n-C12:0CoA) ⇌ 3-Oxotetradecanoyl-CoA + CoA  (cytosol)
   Genes: BD57_RS02475 or BD57_RS09945

6. acetyl-CoA C-acyltransferase (tetradecanoyl-CoA) (r) (ACACT7r), EC 2.3.1.16
   Acetyl-CoA + Tetradecanoyl-CoA (n-C14:0CoA) ⇌ 3-oxopalmitoyl-CoA(4-) + CoA  (cytosol)
   Genes: BD57_RS02475 or BD57_RS09945

7. Acetyl Coenzyme A Acp Transacylase (ACOATA), EC 2.3.1.38
   acyl carrier protein + Acetyl-CoA ⇌ Acetyl-ACP + CoA  (cytosol)
   Genes: (BD57_RS18950 or BD57_RS18165) and BD57_RS18185

8. Butyrobetainyl-CoA conversion to crotonobetainyl-CoA (BBTCOAOX)
   gamma-butyrobetainyl-CoA + NAD+ ⇌ crotonobetainyl-CoA + H+ + NADH  (cytosol)

9. crotonobetainyl-CoA: carnitine CoA transferase (CRNCBCT), EC 2.8.3.21
   L-Carnitine + crotonobetainyl-CoA ⇌ L-Carnitinyl-CoA + crotonobetaine  (cytosol)
   Genes: BD57_RS24630

10. Malonyl Coenzyme A-Acp Transacylase (MCOATA), EC 2.3.1.85
   acyl carrier protein + Malonyl-CoA ⇌ CoA + Malonyl-[acyl-carrier protein]  (cytosol)
   Genes: BD57_RS18180 or BD57_RS18945 or BD57_RS29915

Genes: BD57_RS09945, BD57_RS02475, BD57_RS07645, BD57_RS18950, BD57_RS18165, BD57_RS18185, BD57_RS24630, BD57_RS18180, BD57_RS18945, BD57_RS29915